De Novo Triacylglycerol Biosynthesis TG(18:0/18:4(6Z,9Z,12Z,15Z)/22:2(13Z,16Z)) (SMP0065937, PW066947)

Organism: Mus musculus
Category: Metabolite Pathway / Metabolic
Propagated by homology from SMP0018758

Reactions:
1. NADH + Dihydroxyacetone phosphate + Hydrogen Ion => NAD + Glycerol 3-phosphate; enzyme: Glycerol-3-phosphate dehydrogenase [NAD(+)], cytoplasmic (Gpd1)
2. Stearoyl-CoA + Glycerol 3-phosphate => Coenzyme A + LPA(18:0/0:0); enzyme: Glycerol-3-phosphate acyltransferase 1, mitochondrial (Gpam)
3. Transport: LPA(18:0/0:0) [Mitochondrial Outer Membrane] => LPA(18:0/0:0) [Endoplasmic Reticulum Membrane]
4. LPA(18:0/0:0) + Stearidonoyl-CoA => Coenzyme A + PA(18:0/18:4(6Z,9Z,12Z,15Z)); enzyme: 1-acyl-sn-glycerol-3-phosphate acyltransferase beta (Agpat2)
5. Water + PA(18:0/18:4(6Z,9Z,12Z,15Z)) => DG(18:0/18:4(6Z,9Z,12Z,15Z)/0:0) + Phosphate; enzyme: Phosphatidate phosphatase LPIN1 (Lpin1)
6. Docosadienoyl-CoA + DG(18:0/18:4(6Z,9Z,12Z,15Z)/0:0) => Coenzyme A + TG(18:0/18:4(6Z,9Z,12Z,15Z)/22:2(13Z,16Z)); enzyme: Diacylglycerol O-acyltransferase 1 (Dgat1)

Linked pathways:
Glycolysis via Dihydroxyacetone phosphate

Proteins:
Diacylglycerol O-acyltransferase 1 (Dgat1, Q9Z2A7); Glycerol-3-phosphate acyltransferase 1, mitochondrial (Gpam, Q61586); Phosphatidate phosphatase LPIN1 (Lpin1, Q91ZP3); 1-acyl-sn-glycerol-3-phosphate acyltransferase beta (Agpat2, Q8K3K7); Glycerol-3-phosphate dehydrogenase [NAD(+)], cytoplasmic (Gpd1, P13707)

Metabolites:
Coenzyme A; DG(18:0/18:4(6Z,9Z,12Z,15Z)/0:0); Dihydroxyacetone phosphate; Docosadienoyl-CoA; Glycerol 3-phosphate; Hydrogen Ion; LPA(18:0/0:0); NAD; NADH; PA(18:0/18:4(6Z,9Z,12Z,15Z)); Phosphate; Stearidonoyl-CoA; Stearoyl-CoA; TG(18:0/18:4(6Z,9Z,12Z,15Z)/22:2(13Z,16Z)); Water

Summary:
A triglyceride (TG, triacylglycerol, TAG, or triacylglyceride) is an ester derived from glycerol and three fatty acids. Triglycerides are the main constituents of body fat in humans and other animals, as well as vegetable fat. They are also present in the blood to enable the bidirectional transference of adipose fat and blood glucose from the liver, and are a major component of human skin oils (Wikipedia). De novo biosynthesis of triglycerides is also known as the phosphatidic acid pathway, and it is mainly associated with the liver and adipose tissue. All membrane-localized enzymes are coloured dark green in the image. First, dihydroxyacetone phosphate (or glycerone phosphate) from glycolysis is used by the cytosolic enzyme glycerol-3-phosphate dehydrogenase [NAD(+)] to synthesize sn-glycerol 3-phosphate. Second, the mitochondrial outer membrane enzyme glycerol-3-phosphate acyltransferase esterifies an acyl-group to the sn-1 position of sn-glycerol 3-phosphate to form 1-acyl-sn-glycerol 3-phosphate (lysophosphatidic acid or LPA). The next three steps are localized to the endoplasmic reticulum membrane. The enzyme 1-acyl-sn-glycerol-3-phosphate acyltransferase converts LPA into phosphatidic acid (1,2-diacyl-sn-glycerol 3-phosphate) by esterifying an acyl-group to the sn-2 position of the glycerol backbone. Next, magnesium-dependent phosphatidate phosphatase catalyzes the conversion of phosphatidic acid into diacylglycerol. Last, the enzyme diacylglycerol O-acyltransferase synthesizes triacylglycerol from diacylglycerol and a fatty acyl-CoA.

References:
PMID 8944226, PMID 3027100, PMID 3755721, PMID 3015943, PMID 11792863, PMID 11138012, PMID 16141072